One subsystem of AGORA2 Bacteroides vulgatus ERR2221254, a genome-scale metabolic model of Bacteroides vulgatus ERR2221254, version 2.01: 9 reactions and 9 genes.

reaction | equation | compartment | EC | gene rule | PMID
5aizc decarboxylase | 5-amino-1-(5-phospho-D-ribosyl)imidazole-4-carboxylate + H+ -> 5-amino-1-(5-phospho-D-ribosyl)imidazole + CO2 | cytosol | 4.1.1.21 | (ERR2221254.contigs.RAST.CDS.996 and unknown gene) or ERR2221254.contigs.RAST.CDS.996 | -
5-Nucleotidase (IMP) | H2O + IMP -> Inosine + phosphate | cytosol | 3.1.3.5, 3.1.3.99 | ERR2221254.contigs.RAST.CDS.953 or ERR2221254.contigs.RAST.CDS.3041 or ERR2221254.contigs.RAST.CDS.952 | -
Purine-Nucleoside Phosphorylase (Inosine) | Inosine + phosphate <-> Hypoxanthine + alpha-D-Ribose 1-phosphate | cytosol | 2.4.2.1, 2.4.2.15 | ERR2221254.contigs.RAST.CDS.1284 or ERR2221254.contigs.RAST.CDS.124 | -
Purine-Nucleoside Phosphorylase (Deoxyinosine) | Deoxyinosine + phosphate <-> 2-Deoxy-D-ribose 1-phosphate + Hypoxanthine | cytosol | 2.4.2.1, 2.4.2.4 | ERR2221254.contigs.RAST.CDS.1284 or ERR2221254.contigs.RAST.CDS.124 | -
Purine-Nucleoside Phosphorylase (Deoxyadenosine) | 2-deoxyadenosine + phosphate <-> 2-Deoxy-D-ribose 1-phosphate + Adenine | cytosol | 2.4.2.1 | ERR2221254.contigs.RAST.CDS.1284 or ERR2221254.contigs.RAST.CDS.124 | -
Purine-Nucleoside Phosphorylase (Deoxyguanosine) | Deoxyguanosine + phosphate <-> 2-Deoxy-D-ribose 1-phosphate + Guanine | cytosol | 2.4.2.1, 2.4.2.4 | ERR2221254.contigs.RAST.CDS.1284 or ERR2221254.contigs.RAST.CDS.124 | -
Guanine Deaminase | Guanine + H2O + H+ -> Ammonium + Xanthine | cytosol | 3.5.4.3 | ERR2221254.contigs.RAST.CDS.2278 | -
xanthine phosphoribosyltransferase | 5-Phospho-alpha-D-ribose 1-diphosphate + Xanthine -> Diphosphate + Xanthosine 5-phosphate | cytosol | 2.4.2.22, 2.4.2.8 | ERR2221254.contigs.RAST.CDS.3898 or ERR2221254.contigs.RAST.CDS.1265 | -
Purine-Nucleoside Phosphorylase (Guanosine) | Guanosine + phosphate <-> Guanine + alpha-D-Ribose 1-phosphate | cytosol | 2.4.2.1, 2.4.2.15 | ERR2221254.contigs.RAST.CDS.1284 or ERR2221254.contigs.RAST.CDS.124 | -

Subsystem: Purine catabolism